A KEGG organism pathway
Organism: Achromobacter xylosoxidans A8 (Prokaryotes > Bacteria > Betaproteobacteria > Achromobacter) (part 6 of 10)
Genes are placed on KEGG's reference pathway by orthology. The organism may not use every step.

Reaction sequence 86 (genes listed for only part of it)
4. cis-1,2-Dihydroxy-4-methylcyclohexa-3,5-diene-1-carboxylate <=> 4-Methylcatechol. cis-1,2-Dihydroxy-4-methylcyclohexa-3,5-diene-1-carboxylate + NAD+ <=> 4-Methylcatechol + CO2 + NADH + H+ (R05292, EC 1.3.1.67). Catalysed by dihydroxycyclohexadiene carboxylate dehydrogenase: AXYL_01800.
5. New starting compound: o-Toluate <=> 1,2-Dihydroxy-6-methylcyclohexa-3,5-dienecarboxylate. Reaction R05428. No gene is listed for this step.
6. 1,2-Dihydroxy-6-methylcyclohexa-3,5-dienecarboxylate <=> 2,3-Dihydroxytoluene. 1,2-Dihydroxy-6-methylcyclohexa-3,5-dienecarboxylate + NAD+ <=> 2,3-Dihydroxytoluene + NADH + CO2 + H+ (R05314, EC 1.3.1.68). Catalysed by dihydroxycyclohexadiene carboxylate dehydrogenase: AXYL_01800.
7. New starting compound: m-Methylbenzoate <=> 1,6-Dihydroxy-5-methylcyclohexa-2,4-dienecarboxylate. Reaction R05665. No gene is listed for this step.
8. 1,6-Dihydroxy-5-methylcyclohexa-2,4-dienecarboxylate <=> 2,3-Dihydroxytoluene. 1,6-Dihydroxy-5-methylcyclohexa-2,4-dienecarboxylate + NAD+ <=> 2,3-Dihydroxytoluene + CO2 + NADH + H+ (R05309, EC 1.3.1.-). Catalysed by dihydroxycyclohexadiene carboxylate dehydrogenase: AXYL_01800.

Reaction sequence 87 (genes listed for only part of it)
1. Nicotinate <=> 6-Hydroxynicotinate. Reaction R09473. No gene is listed for this step.
2. 6-Hydroxynicotinate <=> 2,5-Dihydroxypyridine. Reaction R08764. No gene is listed for this step.
3. 2,5-Dihydroxypyridine <=> N-Formylmaleamic acid. 2,5-Dihydroxypyridine + Oxygen <=> N-Formylmaleamic acid (R09125, EC 1.13.11.9). Catalysed by 2,5-dihydroxypyridine 5,6-dioxygenase: AXYL_02466.
4. N-Formylmaleamic acid <=> Maleamate. N-Formylmaleamic acid + H2O <=> Maleamate + Formate (R09126, EC 3.5.1.106). Catalysed by N-formylmaleamate deformylase: AXYL_02465.
5. Maleamate <=> Maleic acid. Maleic acid + Ammonia <=> Maleamate + H2O (R03540, EC 3.5.1.107). Catalysed by maleamate amidohydrolase: AXYL_02467, AXYL_05963, AXYL_06009.
6. Maleic acid <=> Fumarate (R01087, EC 5.2.1.1). Catalysed by maleate isomerase: AXYL_00363, AXYL_01289, AXYL_05784.

Reaction sequence 88 (genes listed for only part of it)
1. AMP <=> IMP. Reaction R00181. No gene is listed for this step.
2. IMP <=> Inosine. IMP + H2O <=> Inosine + Orthophosphate (R01126, EC 3.1.3.5). Catalysed by 5'-nucleotidase: AXYL_05921; 5'/3'-nucleotidase: surE (AXYL_03416); 5'-nucleotidase / UDP-sugar diphosphatase: ushA (AXYL_00279).
3. From the substrate of step 1: AMP <=> Adenosine. AMP + H2O <=> Adenosine + Orthophosphate (R00183, EC 3.1.3.5). Catalysed by 5'-nucleotidase: AXYL_05921; 5'/3'-nucleotidase: surE; 5'-nucleotidase / UDP-sugar diphosphatase: ushA.
4. Adenosine <=> Inosine. Adenosine + H2O <=> Inosine + Ammonia (R01560, EC 3.5.4.4). Catalysed by purine-nucleoside/S-methyl-5'-thioadenosine phosphorylase / adenosine deaminase: AXYL_01664.
5. Inosine <=> Hypoxanthine. Inosine + Orthophosphate <=> Hypoxanthine + alpha-D-Ribose 1-phosphate (R01863, EC 2.4.2.1). Catalysed by purine-nucleoside/S-methyl-5'-thioadenosine phosphorylase / adenosine deaminase: AXYL_01664.
6. Hypoxanthine <=> Xanthine. Reaction R01768 or R01769. No gene is listed for this step.
7. Xanthine <=> Urate. Reaction R02103 or R02107. No gene is listed for this step.

Reaction sequence 89 (genes listed for only part of it)
1. UDP-N-acetyl-alpha-D-glucosamine <=> UDP-N-acetyl-2-amino-2-deoxy-D-glucuronate. Reaction R00421 (capL, vipA), as in step 1 of reaction sequence 51.
2. UDP-N-acetyl-2-amino-2-deoxy-D-glucuronate <=> UDP-2-acetamido-2-deoxy-alpha-D-ribo-hex-3-uluronate. UDP-N-acetyl-2-amino-2-deoxy-D-glucuronate + NAD+ <=> UDP-2-acetamido-2-deoxy-alpha-D-ribo-hex-3-uluronate + NADH + H+ (R10140, EC 1.1.1.335). Catalysed by UDP-N-acetyl-2-amino-2-deoxyglucuronate dehydrogenase: AXYL_06286.
3. UDP-2-acetamido-2-deoxy-alpha-D-ribo-hex-3-uluronate <=> UDP-2-acetamido-3-amino-2,3-dideoxy-alpha-D-glucuronate. UDP-2-acetamido-2-deoxy-alpha-D-ribo-hex-3-uluronate + L-Glutamate <=> UDP-2-acetamido-3-amino-2,3-dideoxy-alpha-D-glucuronate + 2-Oxoglutarate (R10141, EC 2.6.1.98). Catalysed by UDP-2-acetamido-2-deoxy-ribo-hexuluronate aminotransferase: AXYL_06288.
4. UDP-2-acetamido-3-amino-2,3-dideoxy-alpha-D-glucuronate <=> UDP-2,3-diacetamido-2,3-dideoxy-alpha-D-glucuronate. Acetyl-CoA + UDP-2-acetamido-3-amino-2,3-dideoxy-alpha-D-glucuronate <=> CoA + UDP-2,3-diacetamido-2,3-dideoxy-alpha-D-glucuronate (R10100, EC 2.3.1.201). Catalysed by UDP-2-acetamido-3-amino-2,3-dideoxy-glucuronate N-acetyltransferase: AXYL_06287.
5. UDP-2,3-diacetamido-2,3-dideoxy-alpha-D-glucuronate <=> UDP-2,3-diacetamido-2,3-dideoxy-alpha-D-mannuronate. Reaction R09600. No gene is listed for this step.

Reaction sequence 90 (genes listed for only part of it)
1. L-Glutamate <=> 4-Aminobutanoate. Reaction R00261. No gene is listed for this step.
2. 4-Aminobutanoate <=> Succinate semialdehyde. 4-Aminobutanoate + 2-Oxoglutarate <=> Succinate semialdehyde + L-Glutamate (R01648, EC 2.6.1.19). Catalysed by 4-aminobutyrate aminotransferase: gabT2 (AXYL_04469); 4-aminobutyrate aminotransferase / (S)-3-amino-2-methylpropionate transaminase / 5-aminovalerate transaminase: gabT1.
3. Succinate semialdehyde <=> Succinate. Succinate semialdehyde + NAD+ + H2O <=> Succinate + NADH + H+ (R00713, EC 1.2.1.16). Catalysed by succinate-semialdehyde dehydrogenase / glutarate-semialdehyde dehydrogenase: gabD1, gabD2, AXYL_04470, AXYL_05412, gabD3, gabD4. Alternatively: Succinate semialdehyde + NADP+ + H2O <=> Succinate + NADPH + H+ (R00714, EC 1.2.1.16, 1.2.1.79). Catalysed by succinate-semialdehyde dehydrogenase / glutarate-semialdehyde dehydrogenase: gabD1, gabD2, AXYL_04470, AXYL_05412, gabD3, gabD4.

Reaction sequence 91 (genes listed for only part of it)
1. L-Methionine <=> S-Adenosyl-L-methionine. Orthophosphate + Diphosphate + S-Adenosyl-L-methionine <=> ATP + L-Methionine + H2O (R00177, EC 2.5.1.6). Catalysed by S-adenosylmethionine synthetase: metK (AXYL_06243).
2. S-Adenosyl-L-methionine <=> S-Adenosyl-L-homocysteine. S-Adenosyl-L-methionine + DNA cytosine <=> S-Adenosyl-L-homocysteine + 5-Methylcytosine in DNA (R04858, EC 2.1.1.37). Catalysed by DNA (cytosine-5)-methyltransferase 1: AXYL_01059, AXYL_06782.
3. S-Adenosyl-L-homocysteine <=> L-Homocysteine. S-Adenosyl-L-homocysteine + H2O <=> Adenosine + L-Homocysteine (R00192, EC 3.13.2.1). Catalysed by adenosylhomocysteinase: ahcY (AXYL_06232).
4. L-Serine + L-Homocysteine <=> L-Cystathionine. Reaction R01290. No gene is listed for this step.

Reaction sequence 92 (genes listed for only part of it)
1. Putrescine <=> gamma-L-Glutamylputrescine. Reaction R07414. No gene is listed for this step.
2. gamma-L-Glutamylputrescine <=> gamma-Glutamyl-gamma-aminobutyraldehyde. gamma-L-Glutamylputrescine + H2O + Oxygen <=> gamma-Glutamyl-gamma-aminobutyraldehyde + Ammonia + Hydrogen peroxide (R07415, EC 1.4.3.-). Catalysed by gamma-glutamylputrescine oxidase: AXYL_04723.
3. gamma-Glutamyl-gamma-aminobutyraldehyde <=> 4-(L-gamma-Glutamylamino)butanoate. gamma-Glutamyl-gamma-aminobutyraldehyde + NAD+ + H2O <=> 4-(L-gamma-Glutamylamino)butanoate + NADH + H+ (R07417, EC 1.2.1.99). Catalysed by 4-(gamma-glutamylamino)butanal dehydrogenase: puuC (AXYL_03090). Alternatively: gamma-Glutamyl-gamma-aminobutyraldehyde + NADP+ + H2O <=> 4-(L-gamma-Glutamylamino)butanoate + NADPH + H+ (R07418, EC 1.2.1.99). Catalysed by 4-(gamma-glutamylamino)butanal dehydrogenase: puuC.
4. 4-(L-gamma-Glutamylamino)butanoate <=> 4-Aminobutanoate. Reaction R07419. No gene is listed for this step.

Reaction sequence 93 (genes listed for only part of it)
1. Tetrahydrofolate <=> 5,10-Methylenetetrahydrofolate. Reaction R00945 (glyA1, glyA2), as in step 6 of reaction sequence 68.
2. 5,10-Methylenetetrahydrofolate <=> 5,10-Methenyltetrahydrofolate. 5,10-Methylenetetrahydrofolate + NADP+ <=> 5,10-Methenyltetrahydrofolate + NADPH (R01220, EC 1.5.1.5). Catalysed by methylenetetrahydrofolate dehydrogenase (NADP+) / methenyltetrahydrofolate cyclohydrolase: folD (AXYL_02718).
3. 5,10-Methenyltetrahydrofolate <=> 10-Formyltetrahydrofolate. 5,10-Methenyltetrahydrofolate + H2O <=> 10-Formyltetrahydrofolate + H+ (R01655, EC 3.5.4.9). Catalysed by methylenetetrahydrofolate dehydrogenase (NADP+) / methenyltetrahydrofolate cyclohydrolase: folD.
4. 10-Formyltetrahydrofolate <=> Tetrahydrofolate. Reaction R00943. No gene is listed for this step.

Reaction sequence 94 (genes listed for only part of it)
1. Sulfate <=> Adenylyl sulfate. ATP + Sulfate <=> Diphosphate + Adenylyl sulfate (R00529, EC 2.7.7.4). Catalysed by sulfate adenylyltransferase subunit 1: cysN (AXYL_01747); sulfate adenylyltransferase subunit 2: cysD (AXYL_01746).
2. Adenylyl sulfate <=> 3'-Phosphoadenylyl sulfate. Reaction R00509. No gene is listed for this step.
3. 3'-Phosphoadenylyl sulfate <=> Sulfite. Thioredoxin + 3'-Phosphoadenylyl sulfate <=> Thioredoxin disulfide + Sulfite + Adenosine 3',5'-bisphosphate (R02021, EC 1.8.4.8). Catalysed by phosphoadenosine phosphosulfate reductase: cysH (AXYL_01745).
4. Sulfite <=> Hydrogen sulfide. Hydrogen sulfide + 3 NADP+ + 3 H2O <=> Sulfite + 3 NADPH + 3 H+ (R00858, EC 1.8.1.2). Catalysed by sulfite reductase (NADPH) flavoprotein alpha-component: AXYL_04194; sulfite reductase (NADPH) hemoprotein beta-component: cysI (AXYL_00515).

Reaction sequence 95 (genes listed for only part of it)
1. Pyruvate <=> (R)-2-Methylmalate. Reaction R07399. No gene is listed for this step.
2. (R)-2-Methylmalate <=> 2-Methylmaleate. (R)-2-Methylmalate <=> 2-Methylmaleate + H2O (R03896, EC 4.2.1.35). Catalysed by 3-isopropylmalate/(R)-2-methylmalate dehydratase large subunit: leuC1, leuC2, leuC3; 3-isopropylmalate/(R)-2-methylmalate dehydratase small subunit: leuD1, leuD2, leuD3.
3. 2-Methylmaleate <=> D-erythro-3-Methylmalate. 2-Methylmaleate + H2O <=> D-erythro-3-Methylmalate (R03898, EC 4.2.1.35). Catalysed by 3-isopropylmalate/(R)-2-methylmalate dehydratase large subunit: leuC1, leuC2, leuC3; 3-isopropylmalate/(R)-2-methylmalate dehydratase small subunit: leuD1, leuD2, leuD3.
4. D-erythro-3-Methylmalate <=> 2-Oxobutanoate. 2-Oxobutanoate + CO2 + NADH + H+ <=> D-erythro-3-Methylmalate + NAD+ (R00994, EC 1.1.1.85). Catalysed by 3-isopropylmalate dehydrogenase: leuB1, leuB2.

Reaction sequence 96 (genes listed for only part of it)
1. Dimethylallyl diphosphate + Isopentenyl diphosphate <=> Geranyl diphosphate. Dimethylallyl diphosphate + Isopentenyl diphosphate <=> Diphosphate + Geranyl diphosphate (R01658, EC 2.5.1.1). Catalysed by farnesyl diphosphate synthase: ispA (AXYL_01833).
2. Geranyl diphosphate + Isopentenyl diphosphate <=> trans,trans-Farnesyl diphosphate. Geranyl diphosphate + Isopentenyl diphosphate <=> Diphosphate + trans,trans-Farnesyl diphosphate (R02003, EC 2.5.1.10). Catalysed by farnesyl diphosphate synthase: ispA.
3. trans,trans-Farnesyl diphosphate + Isopentenyl diphosphate <=> Geranylgeranyl diphosphate. Reaction R02061. No gene is listed for this step.

Reaction sequence 97 (genes listed for only part of it)
1. alpha-D-Glucose <=> alpha-D-Glucose 6-phosphate. Reaction R01786 or R02189. No gene is listed for this step.
2. alpha-D-Glucose 6-phosphate <=> D-Glucose 1-phosphate. D-Glucose 1-phosphate <=> alpha-D-Glucose 6-phosphate (R00959, EC 5.4.2.2). Catalysed by phosphomannomutase / phosphoglucomutase: algC, AXYL_05607.
3. D-Glucose 1-phosphate <=> UDP-glucose. UTP + D-Glucose 1-phosphate <=> Diphosphate + UDP-glucose (R00289, EC 2.7.7.9). Catalysed by UTP--glucose-1-phosphate uridylyltransferase: galU (AXYL_01007).

Reaction sequence 98 (genes listed for only part of it)
1. D-Galactose <=> alpha-D-Galactose (R10619, EC 5.1.3.3). Catalysed by aldose 1-epimerase: AXYL_04584.
2. alpha-D-Galactose <=> alpha-D-Galactose 1-phosphate. Reaction R01092. No gene is listed for this step.
3. alpha-D-Galactose 1-phosphate + UDP-glucose <=> UDP-alpha-D-galactose + D-Glucose 1-phosphate. Reaction R00955. No gene is listed for this step.
4. UDP-alpha-D-galactose <=> UDP-glucose. UDP-glucose <=> UDP-alpha-D-galactose (R00291, EC 5.1.3.2). Catalysed by UDP-glucose 4-epimerase: galE (AXYL_04474).

Reaction sequence 99 (genes listed for only part of it)
1. GMP <=> Guanosine. GMP + H2O <=> Guanosine + Orthophosphate (R01227, EC 3.1.3.5). Catalysed by 5'-nucleotidase: AXYL_05921; 5'/3'-nucleotidase: surE; 5'-nucleotidase / UDP-sugar diphosphatase: ushA.
2. Guanosine <=> Guanine. Guanosine + Orthophosphate <=> Guanine + alpha-D-Ribose 1-phosphate (R02147, EC 2.4.2.1). Catalysed by purine-nucleoside/S-methyl-5'-thioadenosine phosphorylase / adenosine deaminase: AXYL_01664.
3. Guanine <=> Xanthine. Reaction R01676. No gene is listed for this step.
4. Xanthine <=> Urate. Reaction R02103 or R02107. No gene is listed for this step.

Reaction sequence 100 (genes listed for only part of it)
1. Sedoheptulose 7-phosphate <=> D-glycero-alpha-D-manno-Heptose 7-phosphate (R09769, EC 5.3.1.28). Catalysed by D-sedoheptulose 7-phosphate isomerase: gmhA.
2. D-glycero-alpha-D-manno-Heptose 7-phosphate <=> D-glycero-alpha-D-manno-Heptose 1,7-bisphosphate. Reaction R09770. No gene is listed for this step.
3. D-glycero-alpha-D-manno-Heptose 1,7-bisphosphate <=> D-glycero-alpha-D-manno-Heptose 1-phosphate. D-glycero-alpha-D-manno-Heptose 1,7-bisphosphate + H2O <=> D-glycero-alpha-D-manno-Heptose 1-phosphate + Orthophosphate (R09771, EC 3.1.3.83). Catalysed by D-glycero-D-manno-heptose 1,7-bisphosphate phosphatase: AXYL_00880.
4. D-glycero-alpha-D-manno-Heptose 1-phosphate <=> GDP-D-glycero-alpha-D-manno-heptose. Reaction R09772. No gene is listed for this step.

Reaction sequence 101 (genes listed for only part of it)
1. S,S-Dimethyl-beta-propiothetin <=> 3-(Methylthio)propanoate. Reaction R10333. No gene is listed for this step.
2. 3-(Methylthio)propanoate <=> 3-(Methylthio)propanoyl-CoA. ATP + 3-(Methylthio)propanoate + CoA <=> AMP + Diphosphate + 3-(Methylthio)propanoyl-CoA (R10820, EC 6.2.1.44). Catalysed by 3-(methylthio)propionyl---CoA ligase: AXYL_02383, AXYL_05212.
3. 3-(Methylthio)propanoyl-CoA <=> 3-(Methylthio)acryloyl-CoA. 3-(Methylthio)propanoyl-CoA + Acceptor <=> 3-(Methylthio)acryloyl-CoA + Reduced acceptor (R11130, EC 1.3.99.41). Catalysed by 3-(methylsulfanyl)propanoyl-CoA dehydrogenase: AXYL_00254, AXYL_01739, AXYL_02382.
4. 3-(Methylthio)acryloyl-CoA <=> Methanethiol + Acetaldehyde. Reaction R10936. No gene is listed for this step.

Reaction sequence 102 (genes listed for only part of it)
1. 6-Sulfo-beta-D-quinovose <=> 6-Deoxy-6-sulfo-D-fructose. Reaction R10765. No gene is listed for this step.
2. 6-Deoxy-6-sulfo-D-fructose <=> 6-Deoxy-6-sulfo-D-fructose 1-phosphate. ATP + 6-Deoxy-6-sulfo-D-fructose <=> ADP + 6-Deoxy-6-sulfo-D-fructose 1-phosphate (R10970, EC 2.7.1.184). Catalysed by sulfofructose kinase: AXYL_00902.
3. 6-Deoxy-6-sulfo-D-fructose 1-phosphate <=> (2S)-3-Sulfolactaldehyde. Reaction R10760. No gene is listed for this step.
4. (2S)-3-Sulfolactaldehyde <=> (2S)-2,3-Dihydroxypropane-1-sulfonate. (2S)-2,3-Dihydroxypropane-1-sulfonate + NAD+ <=> (2S)-3-Sulfolactaldehyde + NADH + H+ (R10719, EC 1.1.1.373). Catalysed by 4-hydroxybutyrate dehydrogenase / sulfolactaldehyde 3-reductase: AXYL_01396.

Further reactions
(25R)-3alpha,7alpha,12alpha-Trihydroxy-5beta-cholestan-26-oyl-CoA <=> (25S)-3alpha,7alpha,12alpha-Trihydroxy-5beta-cholestan-26-oyl-CoA (R08734, EC 5.1.99.4). Catalysed by alpha-methylacyl-CoA racemase: AXYL_01692, AXYL_03871, AXYL_04765, AXYL_04793, AXYL_04947, AXYL_06676.
(25R)-3alpha,7alpha-Dihydroxy-5beta-cholestanoyl-CoA <=> (25S)-3alpha,7alpha-Dihydroxy-5beta-cholestanoyl-CoA (R08739, EC 5.1.99.4). Catalysed by alpha-methylacyl-CoA racemase: AXYL_01692, AXYL_03871, AXYL_04765, AXYL_04793, AXYL_04947, AXYL_06676.
3-Hydroxypropionyl-CoA <=> Propenoyl-CoA. 3-Hydroxypropionyl-CoA <=> Propenoyl-CoA + H2O (R03045, EC 4.2.1.17). Catalysed by enoyl-CoA hydratase: fadB1; 3-hydroxyacyl-CoA dehydrogenase / enoyl-CoA hydratase / 3-hydroxybutyryl-CoA epimerase: AXYL_04498.
Propenoyl-CoA <=> Propanoyl-CoA. Propanoyl-CoA + NADP+ <=> Propenoyl-CoA + NADPH + H+ (R00919, EC 1.3.1.-). Catalysed by acrylyl-CoA reductase (NADPH): qor2 (AXYL_03435), AXYL_05837, AXYL_06678.
(R)-Methylmalonyl-CoA <=> Succinyl-CoA (R00833, EC 5.4.99.2). Catalysed by methylmalonyl-CoA mutase, N-terminal domain: AXYL_06089; methylmalonyl-CoA mutase, C-terminal domain: AXYL_06090.
(3S)-Citramalyl-CoA <=> Acetyl-CoA + Pyruvate (R00237, EC 4.1.3.25). Catalysed by (S)-citramalyl-CoA lyase: AXYL_00901.
2-Hydroxymuconate semialdehyde <=> 2-Hydroxymuconate. 2-Hydroxymuconate semialdehyde + NAD+ + H2O <=> 2-Hydroxymuconate + NADH + H+ (R02762, EC 1.2.1.85). Catalysed by aminomuconate-semialdehyde/2-hydroxymuconate-6-semialdehyde dehydrogenase: AXYL_02527, AXYL_05539.
2-Hydroxymuconate <=> gamma-Oxalocrotonate (R03966, EC 5.3.2.6). Catalysed by 4-oxalocrotonate tautomerase: AXYL_03716, AXYL_04799.
4-Hydroxy-2-oxopentanoate <=> Pyruvate + Acetaldehyde. Acetaldehyde + Pyruvate <=> 4-Hydroxy-2-oxopentanoate (R00750, EC 4.1.3.39). Catalysed by 4-hydroxy-2-oxovalerate/4-hydroxy-2-oxohexanoate aldolase: dmpG (AXYL_04307).
Acetaldehyde <=> Acetyl-CoA. Acetaldehyde + CoA + NAD+ <=> Acetyl-CoA + NADH + H+ (R00228, EC 1.2.1.10). Catalysed by acetaldehyde/propanal dehydrogenase: AXYL_04308.
2-Hydroxy-5-methyl-cis,cis-muconic semialdehyde <=> 2-Hydroxy-5-methyl-cis,cis-muconate. 2-Hydroxy-5-methyl-cis,cis-muconic semialdehyde + NAD+ + H2O <=> 2-Hydroxy-5-methyl-cis,cis-muconate + NADH + H+ (R05353, EC 1.2.1.85). Catalysed by aminomuconate-semialdehyde/2-hydroxymuconate-6-semialdehyde dehydrogenase: AXYL_02527, AXYL_05539.
2-Hydroxy-5-methyl-cis,cis-muconate <=> 2-Oxo-5-methyl-cis-muconate (R05389, EC 5.3.2.6). Catalysed by 4-oxalocrotonate tautomerase: AXYL_03716, AXYL_04799.
4-Hydroxy-2-oxohexanoic acid <=> Pyruvate + Propanal. Propanal + Pyruvate <=> 4-Hydroxy-2-oxohexanoic acid (R05298, EC 4.1.3.43). Catalysed by 4-hydroxy-2-oxovalerate/4-hydroxy-2-oxohexanoate aldolase: dmpG.
Propanal <=> Propanoyl-CoA. Propanal + NAD+ + CoA <=> Propanoyl-CoA + NADH + H+ (R09097, EC 1.2.1.87). Catalysed by acetaldehyde/propanal dehydrogenase: AXYL_04308.
3-Oxo-OPC8-CoA <=> OPC6-CoA. OPC6-CoA + Acetyl-CoA <=> CoA + 3-Oxo-OPC8-CoA (R07891, EC 2.3.1.16). Catalysed by acetyl-CoA acyltransferase: AXYL_03651, atoB1, AXYL_03944, AXYL_04501.
3-Oxo-OPC6-CoA <=> OPC4-CoA. OPC4-CoA + Acetyl-CoA <=> CoA + 3-Oxo-OPC6-CoA (R07895, EC 2.3.1.16). Catalysed by acetyl-CoA acyltransferase: AXYL_03651, atoB1, AXYL_03944, AXYL_04501.
3-Oxo-OPC4-CoA <=> (+)-7-Isojasmonic acid CoA. (+)-7-Isojasmonic acid CoA + Acetyl-CoA <=> CoA + 3-Oxo-OPC4-CoA (R07899, EC 2.3.1.16). Catalysed by acetyl-CoA acyltransferase: AXYL_03651, atoB1, AXYL_03944, AXYL_04501.
Acetoacetyl-CoA <=> (R)-3-Hydroxybutanoyl-CoA. (R)-3-Hydroxybutanoyl-CoA + NADP+ <=> Acetoacetyl-CoA + NADPH + H+ (R01977, EC 1.1.1.36). Catalysed by acetoacetyl-CoA reductase: phbB2 (AXYL_01381), phbB3 (AXYL_01666), phbB4 (AXYL_05665).
(R)-3-Hydroxybutanoyl-CoA <=> Crotonoyl-CoA. (R)-3-Hydroxybutanoyl-CoA <=> Crotonoyl-CoA + H2O (R03027, EC 4.2.1.55). Catalysed by 3-hydroxybutyryl-CoA dehydratase: AXYL_06652, AXYL_06653.
D-Erythrose 4-phosphate + Glycerone phosphate <=> Sedoheptulose 1,7-bisphosphate. Sedoheptulose 1,7-bisphosphate <=> Glycerone phosphate + D-Erythrose 4-phosphate (R01829, EC 4.1.2.13). Catalysed by fructose-bisphosphate aldolase, class II: fba.
5'-Methylthioadenosine <=> 5-Methylthio-D-ribose. 5'-Methylthioadenosine + H2O <=> Adenine + 5-Methylthio-D-ribose (R01401, EC 3.2.2.9). Catalysed by adenosylhomocysteine nucleosidase: mtnN (AXYL_05721).
5'-Methylthioadenosine <=> S-Methyl-5-thio-D-ribose 1-phosphate. 5'-Methylthioadenosine + Orthophosphate <=> Adenine + S-Methyl-5-thio-D-ribose 1-phosphate (R01402, EC 2.4.2.28). Catalysed by purine-nucleoside/S-methyl-5'-thioadenosine phosphorylase / adenosine deaminase: AXYL_01664.
4-Methylthio-2-oxobutanoic acid <=> L-Methionine. 4-Methylthio-2-oxobutanoic acid + L-Glutamate <=> L-Methionine + 2-Oxoglutarate (R07396, EC 2.6.1.57). Catalysed by aromatic-amino-acid transaminase: tyrB1, tyrB2.
Geranylgeranyl diphosphate <=> Prephytoene diphosphate. 2 Geranylgeranyl diphosphate <=> Diphosphate + Prephytoene diphosphate (R02065, EC 2.5.1.32). Catalysed by 15-cis-phytoene synthase: hpnD (AXYL_04186).
Prephytoene diphosphate <=> 15-cis-Phytoene. Prephytoene diphosphate <=> Diphosphate + 15-cis-Phytoene (R04218, EC 2.5.1.32). Catalysed by 15-cis-phytoene synthase: hpnD.
trans-Anhydromevalonate 5-phosphate <=> Isopentenyl phosphate. trans-Anhydromevalonate 5-phosphate <=> Isopentenyl phosphate + CO2 (R12895, EC 4.1.1.126). Catalysed by flavin prenyltransferase: ubiD2.
Phosphoenolpyruvate <=> Pyruvate. ATP + Pyruvate <=> ADP + Phosphoenolpyruvate (R00200, EC 2.7.1.40). Catalysed by pyruvate kinase: pyk (AXYL_00872).
(5S,6S)-6-Amino-5-hydroxycyclohexa-1,3-diene-1-carboxylate <=> (1R,6S)-6-Amino-5-oxocyclohex-2-ene-1-carboxylate (R09707, EC 5.3.3.17). Catalysed by trans-2,3-dihydro-3-hydroxyanthranilate isomerase: AXYL_02297.
D-Lysine <=> 6-Amino-2-oxohexanoate (R13034). Catalysed by D-lysine oxidase: AXYL_03275.
L-2-Aminoadipate 6-semialdehyde <=> L-2-Aminoadipate (R13037). Catalysed by L-aminoadipate-semialdehyde dehydrogenase: AXYL_04728.
L-2-Aminoadipate <=> 2-Oxoadipate. L-2-Aminoadipate + 2-Oxoglutarate <=> 2-Oxoadipate + L-Glutamate (R01939, EC 2.6.1.39). Catalysed by 2-aminoadipate transaminase: AXYL_06118, lysN.
2-Oxoadipate <=> (R)-2-Hydroxyglutarate. 2-Oxoadipate + Oxygen <=> (R)-2-Hydroxyglutarate + CO2 (R13011, EC 1.13.11.93). Catalysed by 2-oxoadipate dioxygenase/decarboxylase: AXYL_01272.
D-Glycerate <=> 2-Phospho-D-glycerate. D-Glycerate + ATP <=> 2-Phospho-D-glycerate + ADP (R08572, EC 2.7.1.165). Catalysed by glycerate 2-kinase: AXYL_00871, AXYL_06630.
D-Ribulose 1-phosphate <=> Glycerone phosphate. D-Ribulose 1-phosphate <=> Glycerone phosphate + Glycolaldehyde (R12696, EC 4.1.2.17). Catalysed by L-fuculose-phosphate aldolase: AXYL_00172, AXYL_04733.
Demethylmenaquinol <=> Menaquinol. Demethylmenaquinol + S-Adenosyl-L-methionine <=> Menaquinol + S-Adenosyl-L-homocysteine (R09736, EC 2.1.1.163). Catalysed by demethylmenaquinone methyltransferase / 2-methoxy-6-polyprenyl-1,4-benzoquinol methylase: ubiE.
UDP-glucose <=> UDP-glucuronate. UDP-glucose + H2O + 2 NAD+ <=> UDP-glucuronate + 2 NADH + 2 H+ (R00286, EC 1.1.1.22). Catalysed by UDPglucose 6-dehydrogenase: ugd (AXYL_00231).
D-Xylulose <=> D-Xylulose 5-phosphate. ATP + D-Xylulose <=> ADP + D-Xylulose 5-phosphate (R01639, EC 2.7.1.17). Catalysed by xylulokinase: AXYL_05864.
Cob(II)yrinate a,c diamide <=> Adenosyl cobyrinate a,c diamide. 2 ATP + 2 Cob(II)yrinate a,c diamide + [Reduced NADPH---hemoprotein reductase] <=> 2 Triphosphate + 2 Adenosyl cobyrinate a,c diamide + [Oxidized NADPH---hemoprotein reductase] (R12184, EC 2.5.1.17). Catalysed by cob(I)alamin adenosyltransferase: AXYL_06099, AXYL_06260.
trans-Cinnamate <=> cis-3-(3-Carboxyethenyl)-3,5-cyclohexadiene-1,2-diol. trans-Cinnamate + Oxygen + NADH + H+ <=> cis-3-(3-Carboxyethenyl)-3,5-cyclohexadiene-1,2-diol + NAD+ (R06783, EC 1.14.12.19). Catalysed by 3-phenylpropionate/trans-cinnamate dioxygenase ferredoxin reductase component: AXYL_01296, hcaD (AXYL_02470), AXYL_03915; 3-phenylpropionate/trans-cinnamate dioxygenase ferredoxin component: AXYL_02471.
trans-3-Hydroxycinnamate <=> trans-2,3-Dihydroxycinnamate. trans-3-Hydroxycinnamate + Oxygen + NADH + H+ <=> trans-2,3-Dihydroxycinnamate + H2O + NAD+ (R06787, EC 1.14.13.127). Catalysed by 3-(3-hydroxy-phenyl)propionate hydroxylase: AXYL_00831, AXYL_00862, AXYL_02650, mhpA (AXYL_03052), AXYL_05594.
Coproporphyrin III <=> Fe-coproporphyrin III. Fe-coproporphyrin III + 2 H+ <=> Coproporphyrin III + Fe2+ (R11329, EC 4.99.1.9). Catalysed by protoporphyrin/coproporphyrin ferrochelatase: hemH.
Oxaloacetate <=> L-Aspartate. L-Aspartate + 2-Oxoglutarate <=> Oxaloacetate + L-Glutamate (R00355, EC 2.6.1.1). Catalysed by aspartate aminotransferase: aspC, aatB.
N-Acetyl-L-citrulline <=> L-Citrulline. N-Acetyl-L-citrulline + H2O <=> Acetate + L-Citrulline (R09107, EC 3.5.1.16). Catalysed by acetylornithine deacetylase: argE1, argE2, argE3, argE4.
Anthraniloyl-CoA <=> 2-Methylquinolin-4-ol. Anthraniloyl-CoA + 2 Malonyl-CoA <=> 2-Methylquinolin-4-ol + 3 CO2 + 3 CoA (R12049, EC 2.3.1.-). Catalysed by acyl carrier protein: acpP2 (AXYL_01548), AXYL_02358, AXYL_02359.
Indoleglycerol phosphate <=> Indole. Indoleglycerol phosphate <=> Indole + D-Glyceraldehyde 3-phosphate (R02340, EC 4.2.1.20). Catalysed by tryptophan synthase alpha chain: trpA1, trpA2; tryptophan synthase beta chain: trpB1, trpB2.
Acetate <=> Acetyl-CoA. ATP + Acetate + CoA <=> AMP + Diphosphate + Acetyl-CoA (R00235, EC 6.2.1.1). Catalysed by acetyl-CoA synthetase: acsA (AXYL_01580), AXYL_01616, AXYL_02409.
L-Gulonate <=> L-Gulono-1,4-lactone. L-Gulono-1,4-lactone + H2O <=> L-Gulonate (R02933, EC 3.1.1.17). Catalysed by gluconolactonase: AXYL_02287, AXYL_04712.
5,10-Methylenetetrahydrofolate <=> 5-Methyltetrahydrofolate. 5-Methyltetrahydrofolate + NAD+ <=> 5,10-Methylenetetrahydrofolate + NADH + H+ (R07168, EC 1.5.1.54). Catalysed by methylenetetrahydrofolate reductase (NADH): metF (AXYL_06230).
L-4-Hydroxyphenylglycine + L-Arginine + L-Serine <=> Nocardicin G. 5 ATP + 3 L-4-Hydroxyphenylglycine + L-Arginine + L-Serine + H2O <=> 5 AMP + 5 Diphosphate + Nocardicin G + L-4-Hydroxyphenylglycyl-L-arginine (R10880). Catalysed by MbtH protein: mbtH (AXYL_02592).
Phosphoenolpyruvate <=> 3-Phosphonopyruvate (R00661, EC 5.4.2.9). Catalysed by phosphoenolpyruvate phosphomutase: AXYL_04811.
Thiamin monophosphate <=> Thiamine. Thiamin monophosphate + H2O <=> Thiamine + Orthophosphate (R02135, EC 3.1.3.100). Catalysed by ribosome biogenesis GTPase / thiamine phosphate phosphatase: rsgA (AXYL_01753).
2-trans,6-trans-Farnesal <=> Farnesoic acid. 2-trans,6-trans-Farnesal + NAD+ + H2O <=> Farnesoic acid + NADH + H+ (R08146, EC 1.2.1.3). Catalysed by aldehyde dehydrogenase (NAD+): AXYL_02611, AXYL_06097.
Benzylsuccinate <=> Benzylsuccinyl-CoA. Benzylsuccinate + Succinyl-CoA <=> Benzylsuccinyl-CoA + Succinate (R05588, EC 2.8.3.15). Catalysed by benzylsuccinate CoA-transferase BbsE subunit: AXYL_00933; benzylsuccinate CoA-transferase BbsF subunit: AXYL_00934.
E-Phenylitaconyl-CoA <=> (2S)-[(R)-Hydroxy(phenyl)methyl]succinyl-CoA. E-Phenylitaconyl-CoA + H2O <=> (2S)-[(R)-Hydroxy(phenyl)methyl]succinyl-CoA (R05599, EC 4.2.1.180). Catalysed by (E)-benzylidenesuccinyl-CoA hydratase: AXYL_00935.
Naphthalene <=> cis-1,2-Dihydronaphthalene-1,2-diol. Naphthalene + Oxygen + NADH + H+ <=> cis-1,2-Dihydronaphthalene-1,2-diol + NAD+ (R02968, EC 1.14.12.12). Catalysed by naphthalene 1,2-dioxygenase ferredoxin component: AXYL_00937, AXYL_06577; naphthalene 1,2-dioxygenase ferredoxin reductase component: AXYL_06582.
Urate <=> 5-Hydroxyisourate. Urate + NADH + H+ + Oxygen <=> 5-Hydroxyisourate + NAD+ + H2O (R09514, EC 1.14.13.113). Catalysed by FAD-dependent urate hydroxylase: AXYL_03753.
(S)-Allantoin <=> Allantoate. (S)-Allantoin + H2O <=> Allantoate (R02425, EC 3.5.2.5). Catalysed by allantoinase: AXYL_02511; allantoinase: AXYL_01424, AXYL_01642.
L-Threonine <=> 2-Oxobutanoate. L-Threonine <=> 2-Oxobutanoate + Ammonia (R00996, EC 4.3.1.19). Catalysed by threonine dehydratase: AXYL_00010, tdcB (AXYL_01246), ilvA1 (AXYL_03080), ilvA2 (AXYL_06123); L-serine/L-threonine ammonia-lyase: AXYL_00695.
S-Adenosyl-L-homocysteine <=> S-Ribosyl-L-homocysteine. S-Adenosyl-L-homocysteine + H2O <=> S-Ribosyl-L-homocysteine + Adenine (R00194, EC 3.2.2.9). Catalysed by adenosylhomocysteine nucleosidase: mtnN.
7,8-Dihydroneopterin 3'-triphosphate <=> 6-Pyruvoyltetrahydropterin. 7,8-Dihydroneopterin 3'-triphosphate <=> 6-Pyruvoyltetrahydropterin + Triphosphate (R04286, EC 4.2.3.12). Catalysed by 6-pyruvoyltetrahydropterin/6-carboxytetrahydropterin synthase: queD.
L-Serine <=> O-Acetyl-L-serine. L-Serine + Acetyl-CoA <=> O-Acetyl-L-serine + CoA (R00586, EC 2.3.1.30). Catalysed by serine O-acetyltransferase: cysE (AXYL_04473).
Ammonia <=> L-Glutamine. ATP + L-Glutamate + Ammonia <=> ADP + Orthophosphate + L-Glutamine (R00253, EC 6.3.1.2). Catalysed by glutamine synthetase: AXYL_06484.
(2R)-3-Sulfolactate <=> 3-Sulfopyruvate. (2R)-3-Sulfolactate + NAD+ <=> 3-Sulfopyruvate + NADH + H+ (R07136, EC 1.1.1.37). Catalysed by malate dehydrogenase: AXYL_01627.
L-Arginine <=> L-Ornithine + Urea. L-Arginine + H2O <=> L-Ornithine + Urea (R00551, EC 3.5.3.1). Catalysed by arginase: rocF (AXYL_03296), AXYL_05520.
Propanoyl-CoA <=> Propenoyl-CoA. Electron-transferring flavoprotein + Propanoyl-CoA <=> Reduced electron-transferring flavoprotein + Propenoyl-CoA (R04432, EC 1.3.8.1). Catalysed by butyryl-CoA dehydrogenase: acdC2.
3-Oxopropanoate <=> Acetyl-CoA. 3-Oxopropanoate + CoA + NAD+ <=> Acetyl-CoA + CO2 + NADH + H+ (R00705, EC 1.2.1.18, 1.2.1.27). Catalysed by malonate-semialdehyde dehydrogenase (acetylating) / methylmalonate-semialdehyde dehydrogenase: mmsA1 (AXYL_01153), mmsA2 (AXYL_01573), mmsA3 (AXYL_05625).
3-Oxopropanoate <=> Acetyl-CoA. 3-Oxopropanoate + CoA + NADP+ <=> Acetyl-CoA + CO2 + NADPH + H+ (R00706, EC 1.2.1.18). Catalysed by malonate-semialdehyde dehydrogenase (acetylating) / methylmalonate-semialdehyde dehydrogenase: mmsA1, mmsA2, mmsA3.

This pathway is Metabolic pathways - Achromobacter xylosoxidans A8.
KEGG pathway axy01100
